One subsystem of EMBL GEMs Delftia acidovorans SPH 1, a genome-scale metabolic model of Delftia acidovorans SPH 1: 16 reactions and 16 genes.
The model file names no subsystems; reactions are grouped by the subsystem or pathway that their identifiers have in BiGG, VMH, KEGG or MetaCyc, so a group may be only a fragment of its pathway.

- D-Arabinose 5-phosphate + H2O + Phosphoenolpyruvate -> 3-Deoxy-D-manno-octulosonate 8-phosphate + Phosphate in the cytosol. 3-deoxy -D-manno-octulosonic -acid 8-phosphate synthase (EC 2.5.1.55), encoded by WP_012206905.1.
- H2O + 3-Deoxy-D-manno-octulosonate 8-phosphate -> 3-Deoxy-D-manno-2-octulosonate + Phosphate in the cytosol. 3-deoxy-manno-octulosonate-8-phosphatase (EC 3.1.3.45), encoded by WP_012207847.1.
- CTP + 3-Deoxy-D-manno-2-octulosonate -> CMP-3-deoxy-D-manno-octulosonate + Diphosphate in the cytosol. 3-deoxy-manno-octulosonate cytidylyltransferase (EC 2.7.7.38), encoded by WP_012205402.1.
- CMP-3-deoxy-D-manno-octulosonate + 2,3,2'3'-Tetrakis(beta-hydroxymyristoyl)-D-glucosaminyl-1,6-beta-D-glucosamine 1,4'-bisphosphate -> CMP + H+ + KDO-lipid IV(A) in the cytosol. 3-deoxy-D-manno-octulosonic acid transferase (EC 2.4.99.12), encoded by WP_012205788.1.
- CMP-3-deoxy-D-manno-octulosonate + KDO-lipid IV(A) -> CMP + H+ + KDO(2)-lipid IV(A) in the cytosol. 3-deoxy-D-manno-octulosonic acid transferase (EC 2.4.99.13), encoded by WP_012205788.1.
- Dodecanoyl-ACP (n-C12:0ACP) + KDO(2)-lipid IV(A) -> Acyl carrier protein + KDO(2)-lipid IV(A) with laurate in the cytosol. Endotoxin Synthesis (lauroyl transferase) (EC 2.3.1.241), encoded by WP_012207400.1 or WP_012207401.1.
- (R)-3-Hydroxytetradecanoyl-[acyl-carrier protein] + UDP-N-acetyl-D-glucosamine <-> Acyl carrier protein + UDP-3-O-(3-hydroxytetradecanoyl)-N-acetylglucosamine in the cytosol. UDP-N-acetylglucosamine acyltransferase (EC 2.3.1.129), encoded by WP_012206735.1 or (WP_003058049.1 and WP_012206735.1).
- H2O + UDP-3-O-(3-hydroxytetradecanoyl)-N-acetylglucosamine -> Acetate + UDP-3-O-(3-hydroxytetradecanoyl)-D-glucosamine in the cytosol. UDP-3-O-acetylglucosamine deacetylase (EC 3.5.1.108), encoded by WP_012203406.1.
- (R)-3-Hydroxytetradecanoyl-[acyl-carrier protein] + UDP-3-O-(3-hydroxytetradecanoyl)-D-glucosamine -> Acyl carrier protein + H+ + UDP-2,3-bis(3-hydroxytetradecanoyl)glucosamine in the cytosol. UDP-3-O-(3-hydroxymyristoyl)glucosamine acyltransferase (EC 2.3.1.191), encoded by WP_012206737.1.
- 2,3-Bis(3-hydroxytetradecanoyl)-beta-D-glucosaminyl 1-phosphate + UDP-2,3-bis(3-hydroxytetradecanoyl)glucosamine -> H+ + Lipid A Disaccharide + UDP in the cytosol. Lipid A disaccaride synthase (EC 2.4.1.182), encoded by WP_012206734.1.
- ATP + Lipid A Disaccharide -> ADP + H+ + 2,3,2'3'-Tetrakis(beta-hydroxymyristoyl)-D-glucosaminyl-1,6-beta-D-glucosamine 1,4'-bisphosphate in the cytosol. Tetraacyldisaccharide 4'kinase (EC 2.7.1.130), encoded by WP_012205404.1.
- H2O + UDP-2,3-bis(3-hydroxytetradecanoyl)glucosamine -> 2 H+ + 2,3-Bis(3-hydroxytetradecanoyl)-beta-D-glucosaminyl 1-phosphate + UMP in the cytosol. UDP-sugar hydrolase (EC 3.6.1.54), encoded by WP_012204422.1.
- KDO(2)-lipid IV(A) with laurate + Myristoyl-ACP (n-C14:0ACP) -> Acyl carrier protein + KDO(2)-lipid (A) in the cytosol. Endotoxin Synthesis (myristoyl transferase) (EC 2.3.1.243), no gene assigned.
- ATP [cytosol] + H2O [cytosol] + KDO(2)-lipid (A) [cytosol] -> ADP [cytosol] + H+ [cytosol] + Phosphate [cytosol] + KDO(2)-lipid (A) [periplasm]. Lipid A transport via ABC system (periplasm), encoded by WP_012205231.1 or WP_012207505.1.
- KDO(2)-lipid (A) + Phosphatidylethanolamine (dioctadec-11-enoyl, n-C18:1) -> 1,2-Diacyl-sn-glycerol (dioctadec-11-enoyl, n-C18:1) + Phosphoethanolamine KDO(2)-lipid (A) in the periplasm. Phosphoethanolamine transferase (c-C16:1), encoded by WP_012204570.1.
- Phosphoethanolamine KDO(2)-lipid (A) [periplasm] -> Phosphoethanolamine KDO(2)-lipid (A) [extracellular space]. Phosphoethanolamine lipid A transport via vector (periplasm to extracellular), no gene assigned.

Genes: WP_012207400.1, WP_012207401.1, WP_012205402.1, WP_012207847.1, WP_012206905.1, WP_012205231.1, WP_012207505.1, WP_012206734.1, WP_012205788.1, WP_012204570.1, WP_012205404.1, WP_012206737.1, WP_012206735.1, WP_003058049.1, WP_012203406.1, WP_012204422.1

Subsystem: Lipopolysaccharide Biosynthesis / Recycling